Valine, leucine, and isoleucine metabolism in Homo sapiens
Subsystem of blankName (saracardoso/Metabolic_Models), a genome-scale metabolic model of Homo sapiens. It holds 52 reactions and 48 genes.

1. MAR03747, EC 2.6.1.42
   AKG + valine => 3-methyl-2-oxobutyrate + glutamate  (cytosol)
   Genes: BCAT1
   KEGG R01214; MetaNetX MNXR96230

2. Formation of 2-Hydroxy-Isovalerate, EC 1.1.1.27
   3-methyl-2-oxobutyrate + H+ + NADH <=> NAD+ + 2-Hydroxy-Isovalerate  (cytosol)
   Genes: (LDHB and LDHA) or LDHB or LDHA or UEVLD or LDHC or LDHAL6A or LDHAL6B
   Evidence: PMID 1429566

3. MAR03777, EC 2.6.1.42
   AKG + isoleucine => 2-oxo-3-methylvalerate + glutamate  (cytosol)
   Genes: BCAT1
   KEGG R01090; MetaNetX MNXR96228

4. Formation of 2-Hydroxy-3-Methyl-Valerate, EC 1.1.1.27
   2-oxo-3-methylvalerate + H+ + NADH <=> NAD+ + 2-Hydroxy-3-Methyl-Valerate  (cytosol)
   Genes: (LDHB and LDHA) or LDHB or LDHA or UEVLD or LDHC or LDHAL6A or LDHAL6B
   Evidence: PMID 1429566

5. MAR04797, EC 1.2.1.3
   2-methyl-3-oxopropanoate + H2O + NAD+ => 2 H+ + methylmalonate + NADH  (cytosol)
   Genes: ALDH3A2 or ALDH2 or ALDH1B1 or ALDH9A1 or ALDH7A1
   Evidence: PMID 10947204, 10989432, 1527093, 16683190, 8120000, 8155713, 8634152, 9787093
   KEGG R03869; MetaNetX MNXR105358, MNXR95762 Closed in the default model.

6. MAR06923, EC 2.6.1.42, 2.6.1.6
   AKG + leucine => 4-methyl-2-oxopentanoate + glutamate  (cytosol)
   Genes: BCAT1
   KEGG R01090; MetaNetX MNXR96229

7. MAR06924, EC 1.13.11.-
   4-methyl-2-oxopentanoate + O2 => beta-hydroxy-beta-methylbutyrate + CO2  (cytosol)
   Genes: ALOXE3 or ALOX12B or IDO2
   Evidence: PMID 11027593, 11027593, 11027593, 11027593
   MetaNetX MNXR103504

8. MAR03769, EC 1.3.8.4
   3-methylcrotonyl-CoA + ubiquinol <=> isovaleryl-CoA + ubiquinone  (mitochondria)
   Genes: IVD
   Evidence: PMID 3597357, 9214289
   KEGG R04095; MetaNetX MNXR95318

9. MAR03773, EC 6.4.1.4
   3-methylcrotonyl-CoA + ATP + HCO3- => 3-methylglutaconyl-CoA + ADP + H+ + Pi  (mitochondria)
   Genes: MCCC1 and MCCC2
   Evidence: PMID 11401427
   KEGG R04138; MetaNetX MNXR101411

10. MAR03775, EC 4.2.1.18
   3-methylglutaconyl-CoA + H2O <=> HMG-CoA  (mitochondria)
   Genes: AUH
   Evidence: PMID 3071703
   KEGG R02085; MetaNetX MNXR101513, MNXR107307

11. Formation of 3-Methyl-Glutaconate
   3-methylglutaconyl-CoA + H2O => CoA + H+ + 3-Methyl-Glutaconate  (mitochondria)
   Evidence: PMID 7603789 Closed in the default model.

12. MAR03790, EC 1.2.3.1
   2-methyl-3-oxopropanoate + H2O + O2 => H+ + H2O2 + methylmalonate  (cytosol)
   Genes: AOX1
   Evidence: PMID 11569919, 16143537
   KEGG R03871; MetaNetX MNXR105359, MNXR108490

13. Glycine N-Acyltransferase, Phenylacetate, EC 2.3.1.13
   glycine + phenylacetyl-CoA => CoA + H+ + Phenylacetylglycine_phacgly  (cytosol) Closed in the default model.

14. Formation of 3-Hydroxy-3-Methyl-Glutarate
   H2O + HMG-CoA => CoA + H+ + 3-Hydroxy-3-Methyl-Glutarate  (cytosol)
   Evidence: PMID 11755680, 20470824

15. Formation of 3-Methyl-Glutarate
   H+ + NADPH + 3-Methyl-Glutaconate => NADP+ + 3-Methyl-Glutarate  (cytosol)
   Evidence: PMID 20882351, 21050883 Closed in the default model.

16. Formation of 3-Hydroxy-Isovalerate
   H2O + 3-Hydroxyisovaleryl Coenzyme A => CoA + H+ + 3-Hydroxyisovaleric Acid  (mitochondria)
   Evidence: PMID 4684367, 7116632 Closed in the default model.

17. MAR03206, EC 2.3.1.16
   2-methylacetoacetyl-CoA + CoA => acetyl-CoA + propanoyl-CoA  (mitochondria)
   Genes: HADHA and HADHB and ACAA2
   Evidence: PMID 10064897, 1121274, 15043762, 2575092, 6378901, 7958339
   KEGG R00927; MetaNetX MNXR95195

18. Acetylation of Isoleucine
   acetyl-CoA + isoleucine => CoA + H+ + Acetyl Isoleucine (Chemspider Id: 9964364)  (mitochondria)
   Evidence: PMID 24816252 Closed in the default model.

19. Acetylation of Leucine
   acetyl-CoA + leucine => CoA + H+ + N-Acetylleucine  (mitochondria)
   Evidence: PMID 24816252 Closed in the default model.

20. MAR03208, EC 6.4.1.3
   ATP + HCO3- + propanoyl-CoA => ADP + H+ + methylmalonyl-CoA + Pi  (mitochondria)
   Genes: PCCB and PCCA
   Evidence: PMID 2740237, 6765947
   Rhea 43661, 43660; KEGG R01859; MetaNetX MNXR103100

21. MAR03213, EC 5.1.99.1
   methylmalonyl-CoA => (R)-methylmalonyl-CoA  (mitochondria)
   Genes: MCEE
   Evidence: PMID 11481338, 2862845, 3071715, 13934211, 11481338
   Rhea 20555, 20553; KEGG R02765; MetaNetX MNXR101657

22. MAR03215, EC 5.4.99.2
   (R)-methylmalonyl-CoA => succinyl-CoA  (mitochondria)
   Genes: MMUT
   Evidence: PMID 2453061, 6124211, 9285782
   Rhea 22889, 22888; KEGG R00833; MetaNetX MNXR101661

23. MAR08787, EC 4.1.1.9
   H+ + methylmalonyl-CoA => CO2 + propanoyl-CoA  (mitochondria)
   Genes: MLYCD
   KEGG R00923; MetaNetX MNXR101656

24. MAR03211, EC 1.3.8.7
   propanoyl-CoA + ubiquinone => acrylyl-CoA + ubiquinol  (mitochondria)
   Genes: ACADM
   Evidence: PMID 10502673, 3597357, 4062874
   KEGG R00924; MetaNetX MNXR103101

25. MAR03796, EC 6.2.1.1, 6.2.1.17
   AMP + H+ + propanoyl-CoA => CoA + propinol adenylate  (mitochondria)
   Genes: ACSS3 or ACSS2 or ACSS1
   Evidence: PMID 10843999, 1924964, 2009071, 2884217, 7341659
   KEGG R00926; MetaNetX MNXR105315, MNXR106754 Closed in the default model.

26. (S)-Methylmalonyl Coenzyme A Hydrolase, EC 3.1.2.17
   H2O + methylmalonyl-CoA => CoA + H+ + methylmalonate  (mitochondria)
   Evidence: PMID 3071714, 6885824
   MetaNetX MNXR105351 Closed in the default model.

27. MAR03763, EC 3.1.2.17, 1.2.1.18
   CoA + H+ + methylmalonate => (R)-methylmalonyl-CoA + H2O  (mitochondria)
   Genes: ALDH6A1
   Evidence: PMID 3071714, 6885824
   KEGG R02764; MetaNetX MNXR105351 Closed in the default model.

28. MAR03744, EC 2.6.1.42
   AKG + valine => 3-methyl-2-oxobutyrate + glutamate  (mitochondria)
   Genes: BCAT2
   Evidence: PMID 12234469, 12504794, 8938168, 9681479, 974100
   KEGG R01214; MetaNetX MNXR96230

29. MAR03748, EC 1.2.1.25
   3-methyl-2-oxobutyrate + CoA + NAD+ => CO2 + isobutyryl-CoA + NADH  (mitochondria)
   Genes: BCKDHB and TMEM91 and BCKDHA
   KEGG R01210; MetaNetX MNXR102173, MNXR107999

30. MAR06417, EC 2.3.1.168
   CoA + S-(2-methylpropanoyl)-dihydrolipoamide <=> dihydrolipoamide + isobutyryl-CoA  (mitochondria)
   Genes: DBT
   Evidence: PMID 9665099, 2699399, 9665099, 2699399
   KEGG R02662; MetaNetX MNXR107649, MNXR97451

31. MAR03751, EC 1.3.8.1, 1.3.99.12
   isobutyryl-CoA + ubiquinone => methacrylyl-CoA + ubiquinol  (mitochondria)
   Genes: ACADS or ACADSB
   Evidence: PMID 12855692, 6401712, 6874697, 3597357
   KEGG R02660

32. MAR03753, EC 4.2.1.17
   H2O + methacrylyl-CoA => 3-hydroxyisobutyryl-CoA  (mitochondria)
   Genes: HADHA and EHHADH and ECHS1
   Evidence: PMID 10671535, 12467702
   KEGG R04224; MetaNetX MNXR97885

33. MAR03755, EC 3.1.2.4
   3-hydroxyisobutyryl-CoA + H2O => 3-hydroxyisobutyrate + CoA + H+  (mitochondria)
   Genes: HIBCH
   Evidence: PMID 11580916, 8188708
   KEGG R03352; MetaNetX MNXR108112

34. MAR03757, EC 1.1.1.31, 1.1.1.35
   3-hydroxyisobutyrate + NAD+ => 2-methyl-3-oxopropanoate + H+ + NADH  (mitochondria)
   Genes: HSD17B10 or HIBADH or HADH
   Evidence: PMID 10329704, 10989433, 16466957, 16794601, 6773478, 8313870, 8687463
   KEGG R02047; MetaNetX MNXR100634

35. MAR03761, EC 1.2.1.18
   2-methyl-3-oxopropanoate + CoA + NAD+ => (R)-methylmalonyl-CoA + H+ + NADH  (mitochondria)
   Genes: ALDH6A1
   Evidence: PMID 10989432, 2768248
   KEGG R03381; MetaNetX MNXR101668, MNXR108132

36. MAR03795, EC 1.2.1.27
   2-methyl-3-oxopropanoate + CoA + NAD+ => CO2 + NADH + propanoyl-CoA  (mitochondria)
   Genes: ALDH6A1
   Evidence: PMID 10989432, 1527093, 2768248, 8120000
   KEGG R00922; MetaNetX MNXR101662 Closed in the default model.

37. MAR08088, EC 2.6.1.22
   2-methyl-3-oxopropanoate + glutamate <=> AKG + L-3-amino-isobutanoate  (mitochondria)
   Genes: ABAT
   KEGG R04188; MetaNetX MNXR108721, MNXR94851

38. MAR03778, EC 2.6.1.42
   AKG + isoleucine => 2-oxo-3-methylvalerate + glutamate  (mitochondria)
   Genes: BCAT2
   Evidence: PMID 12234469, 12504794, 8938168, 9681479, 974100
   KEGG R01090; MetaNetX MNXR96228, MNXR96229

39. MAR06419, EC 1.2.4.4
   2-oxo-3-methylvalerate + H+ + lipoamide => CO2 + S-(2-methylbutanoyl)-dihydrolipoamide  (mitochondria)
   Genes: BCKDHB and TMEM91 and BCKDHA
   Evidence: PMID 11839747, 12387880, 15576032
   KEGG R04225; MetaNetX MNXR108745, MNXR94911

40. MAR06420, EC 2.3.1.168
   CoA + S-(2-methylbutanoyl)-dihydrolipoamide => 2-methylbutyryl-CoA + dihydrolipoamide  (mitochondria)
   Genes: DBT
   Evidence: PMID 1943690
   KEGG R03174; MetaNetX MNXR108002, MNXR97450

41. MAR03783, EC 1.3.8.1, 1.3.99.12
   2-methylbutyryl-CoA + ubiquinone <=> tiglyl-CoA + ubiquinol  (mitochondria)
   Genes: ACADS or ACADSB
   Evidence: PMID 6401712
   KEGG R03172; MetaNetX MNXR108000

42. MAR03785, EC 4.2.1.17
   H2O + tiglyl-CoA => (S)-3-hydroxy-2-methylbutyryl-CoA  (mitochondria)
   Genes: HADHA and EHHADH and ECHS1
   Evidence: PMID 10671535, 12467702
   KEGG R04204; MetaNetX MNXR97894

43. MAR03823, EC 1.1.1.178, 1.1.1.35
   (S)-3-hydroxy-2-methylbutyryl-CoA + NAD+ <=> 2-methylacetoacetyl-CoA + H+ + NADH  (mitochondria)
   Genes: HSD17B10 or HADH
   Evidence: PMID 10329704, 7639524, 8687463
   KEGG R04203; MetaNetX MNXR100550

44. Formation of 2-Methyl-3-Hydroxy-Butyrate
   (S)-3-hydroxy-2-methylbutyryl-CoA + H2O => CoA + H+ + 2-Methyl-3-Hydroxy-Butyrate  (mitochondria)
   Evidence: PMID 10755375, 1861461, 8487503 Closed in the default model.

45. MAR03780, EC 1.2.1.25
   2-oxo-3-methylvalerate + CoA + NAD+ => 2-methylbutyryl-CoA + CO2 + NADH  (mitochondria)
   Genes: BCKDHB and TMEM91 and BCKDHA
   KEGG R03171; MetaNetX MNXR102174, MNXR107999

46. MAR03792, EC 2.6.1.22, 2.6.1.40
   2-methyl-3-oxopropanoate + glutamate <=> AKG + D-3-amino-isobutanoate  (mitochondria)
   Genes: AGXT2 or ABAT
   Evidence: PMID 5773299
   KEGG R02048; MetaNetX MNXR105346

47. MAR03765, EC 2.6.1.42, 2.6.1.6
   AKG + leucine => 4-methyl-2-oxopentanoate + glutamate  (mitochondria)
   Genes: BCAT2
   Evidence: PMID 12234469, 12504794, 8938168, 9681479, 974100
   KEGG R01090; MetaNetX MNXR96229

48. MAR06421, EC 1.2.4.4
   4-methyl-2-oxopentanoate + H+ + lipoamide => CO2 + S-(3-methylbutanoyl)-dihydrolipoamide  (mitochondria)
   Genes: BCKDHB and TMEM91 and BCKDHA
   Evidence: PMID 11839747, 12387880, 15576032
   KEGG R01702; MetaNetX MNXR107132, MNXR95029

49. MAR06422, EC 2.3.1.168
   CoA + S-(3-methylbutanoyl)-dihydrolipoamide => dihydrolipoamide + isovaleryl-CoA  (mitochondria)
   Genes: DBT
   Evidence: PMID 1943690
   KEGG R04097; MetaNetX MNXR108654, MNXR97452

50. MAR03767, EC 1.2.1.25
   4-methyl-2-oxopentanoate + CoA + NAD+ => CO2 + isovaleryl-CoA + NADH  (mitochondria)
   Genes: BCKDHB and TMEM91 and BCKDHA
   KEGG R01651; MetaNetX MNXR102172, MNXR107999

51. MAR03759, EC 1.2.1.3, 1.2.3.1
   2-methyl-3-oxopropanoate + H2O + NAD+ => 2 H+ + methylmalonate + NADH  (mitochondria)
   Genes: ALDH3A2 or ALDH2 or ALDH1B1 or AOX1 or ALDH9A1 or ALDH7A1
   Evidence: PMID 10947204, 10989432, 1527093, 16683190, 8120000, 8155713, 8634152, 9787093
   KEGG R03869; MetaNetX MNXR105358, MNXR95762 Closed in the default model.

52. MAR06416, EC 1.2.4.4
   3-methyl-2-oxobutyrate + H+ + lipoamide => CO2 + S-(2-methylpropanoyl)-dihydrolipoamide  (mitochondria)
   Genes: BCKDHB and TMEM91 and BCKDHA
   Evidence: PMID 11839747, 12387880, 15576032
   KEGG R01701; MetaNetX MNXR107131, MNXR94910

Genes: HADHA, HADHB, ACAA2, PCCB, PCCA, ACADM, MCEE, MMUT, BCAT1, BCAT2, HSD17B10, HIBADH, HADH, ALDH6A1, ALDH3A2, ALDH2, ALDH1B1, ALDH9A1, ALDH7A1, DBT, BCKDHB, TMEM91, BCKDHA, ALOXE3, ALOX12B, IDO2, ABAT, MLYCD, ACADS, ACADSB, EHHADH, ECHS1, HIBCH, AOX1, IVD, MCCC1, MCCC2, AUH, AGXT2, ACSS3, ACSS2, ACSS1, LDHB, LDHA, UEVLD, LDHC, LDHAL6A, LDHAL6B